KBase model GCF_000165905.1: Riboflavin metabolism
Organism: Bifidobacterium bifidum PRL2010
9 reactions and 1 gene.
The model file names no subsystems; reactions are grouped by the subsystem or pathway that their identifiers have in BiGG, VMH, KEGG or MetaCyc, so a group may be only a fragment of its pathway.

1. D-ribulose 5-phosphate formate-lyase (L-3,4-dihydroxybutan-2-one 4-phosphate-forming) (rxn05040_c0), EC 4.1.99.12
   D-Ribulose5-phosphate -> Formate + H+ + 3-4-dihydroxy-2-butanone4-phosphate  (cytosol)

2. 5-amino-6-(D-ribitylamino)uracil butanedionetransferase (rxn03080_c0), EC 2.5.1.78
   4--1-D-Ribitylamino-5-aminouracil + 3-4-dihydroxy-2-butanone4-phosphate -> 2 H2O + Phosphate + H+ + 6-7-Dimethyl-8--1-D-ribityllumazine  (cytosol)

3. 6,7-Dimethyl-8-(1-D-ribityl)lumazine:6,7-dimethyl-8-(1-D-ribityl)lumazine 2,3-butanediyltransferase (rxn00048_c0), EC 2.5.1.9
   H+ + 2 6-7-Dimethyl-8--1-D-ribityllumazine -> Riboflavin + 4--1-D-Ribitylamino-5-aminouracil  (cytosol)

4. ATP:riboflavin 5'-phosphotransferase (rxn00392_c0), EC 2.7.1.26
   ATP + Riboflavin <-> ADP + FMN + H+  (cytosol)
   Genes: BBPR_1519

5. ATP:FMN adenylyltransferase (rxn00122_c0), EC 2.7.7.2
   ATP + FMN -> PPi + FAD  (cytosol)
   Genes: BBPR_1519

6. GTP 7,8-8,9-dihydrolase (diphosphate-forming) (rxn00300_c0), EC 3.5.4.25
   3 H2O + GTP -> PPi + Formate + 3 H+ + 2,5-Diamino-6-(5'-phosphoribosylamino)-4-pyrimidineone  (cytosol)

7. 2,5-Diamino-6-hydroxy-4-(5-phosphoribosylamino)-pyrimidine 2-aminohydrolase (rxn02475_c0), EC 3.5.4.26
   H2O + H+ + 2,5-Diamino-6-(5'-phosphoribosylamino)-4-pyrimidineone -> NH3 + 5-Amino-6--5-phosphoribosylaminouracil  (cytosol)

8. 5-amino-6-(5-phosphoribitylamino)uracil:NADP+ 1'-oxidoreductase (rxn02474_c0), EC 1.1.1.193
   NADPH + H+ + 5-Amino-6--5-phosphoribosylaminouracil -> NADP + 5-Amino-6--5-phosphoribitylaminouracil  (cytosol)

9. pyrimidine phosphatase (rxn05039_c0), EC 3.1.3.-, 3.1.3.104
   H2O + 5-Amino-6--5-phosphoribitylaminouracil -> Phosphate + 4--1-D-Ribitylamino-5-aminouracil  (cytosol)